One subsystem of AGORA2 Bacillus amyloliquefaciens XH7, a genome-scale metabolic model of Bacillus amyloliquefaciens XH7, version 2.01: 17 reactions and 15 genes.

1. aconitase (half-reaction A, Citrate hydro-lyase), EC 4.2.1.3
   Citrate ⇌ cis-Aconitate + Water  (cytosol)
   Genes: BAXH7_RS07865 and BAXH7_RS07865
   MetaNetX MNXR443

2. aconitase (half-reaction B, Isocitrate hydro-lyase), EC 4.2.1.3
   cis-Aconitate + Water ⇌ Isocitrate  (cytosol)
   Genes: BAXH7_RS07865 and BAXH7_RS07865
   MetaNetX MNXR30609

3. Citrate Lyase, EC 4.1.3.6
   Citrate → Acetate + Oxaloacetate  (cytosol)
   Rhea 10763; KEGG R00362; MetaNetX MNXR96731

4. Malate Dehydrogenase, EC 1.1.1.299, 1.1.1.37
   L-malate + Nicotinamide adenine dinucleotide ⇌ proton + Nicotinamide adenine dinucleotide - reduced + Oxaloacetate  (cytosol)
   Genes: BAXH7_RS13780
   Rhea 21435; KEGG R00342; MetaNetX MNXR101439

5. Oxaloacetate synthase, reversible, EC 2.3.3.1, 2.3.3.3, 4.1.3.7
   Citrate + Coenzyme A + proton ⇌ Acetyl-CoA + Water + Oxaloacetate  (cytosol)
   Genes: BAXH7_RS13790 or BAXH7_RS04505
   MetaNetX MNXR1298

6. phosphoenolpyruvate carboxykinase, EC 4.1.1.49
   ATP + Oxaloacetate ⇌ ADP + Carbon dioxide + Phosphoenolpyruvate  (cytosol)
   Genes: BAXH7_RS14410
   MetaNetX MNXR4383

7. succinate dehyrdogenase, EC 1.3.99.1
   Flavin adenine dinucleotide reduced + Ubiquinone-8 ⇌ Flavin adenine dinucleotide oxidized + Ubiquinol-8  (cytosol)
   Genes: (BAXH7_RS13450 and BAXH7_RS13455) or BAXH7_RS13460
   MetaNetX MNXR84240

8. 3-Carboxy-1-hydroxypropyl-ThPP:lipoamide, EC 1.2.4.2
   3-Carboxy-1-hydroxypropyl-ThPP + lipoamide ⇌ S-Succinyldihydrolipoamide + Thiamine diphosphate  (cytosol)
   Genes: BAXH7_RS07300
   MetaNetX MNXR79613

9. 2-oxoglutarate dehydrogenase, EC 1.2.4.2
   2-Oxoglutarate + proton + Thiamine diphosphate → 3-Carboxy-1-hydroxypropyl-ThPP + Carbon dioxide  (cytosol)
   Genes: BAXH7_RS07300
   MetaNetX MNXR70375

10. fumarate reductase, EC 1.3.99.1
   Fumarate + Menaquinol 8 → Menaquinone 8 + Succinate  (cytosol)
   Genes: BAXH7_RS13455 or unknown genes and BAXH7_RS13460 and unknown genes or (BAXH7_RS13455 and BAXH7_RS13450)
   MetaNetX MNXR26704

11. succinate dehydrogenase, EC 1.3.5.2
   Flavin adenine dinucleotide oxidized + Succinate ⇌ Flavin adenine dinucleotide reduced + Fumarate  (cytosol)
   Genes: BAXH7_RS13460 and BAXH7_RS13455 and BAXH7_RS13450
   MetaNetX MNXR82874

12. fumarate reductase, EC 1.3.99.1
   2-Demethylmenaquinol 8 + Fumarate → 2-Demethylmenaquinone 8 + Succinate  (cytosol)
   Genes: BAXH7_RS13455 or (unknown gene and BAXH7_RS13460 and unknown genes or (BAXH7_RS13455 and BAXH7_RS13450)
   MetaNetX MNXR69006

13. succinate dehydrogenase (irreversible), EC 1.3.5.2
   Ubiquinone-8 + Succinate → Fumarate + Ubiquinol-8  (cytosol)
   Genes: BAXH7_RS13455 or unknown genes and BAXH7_RS13460 and unknown gene) or (BAXH7_RS13450 and BAXH7_RS13455)
   MetaNetX MNXR69008

14. Fumarase, EC 4.2.1.2
   Fumarate + Water ⇌ L-malate  (cytosol)
   Genes: BAXH7_RS16150
   Rhea 12463; KEGG R01082; MetaNetX MNXR99705

15. malic enzyme (NAD), EC 1.1.1.38
   L-malate + Nicotinamide adenine dinucleotide → Carbon dioxide + Nicotinamide adenine dinucleotide - reduced + Pyruvate  (cytosol)
   Genes: BAXH7_RS18145 or BAXH7_RS14145
   MetaNetX MNXR3470

16. succinyl-CoA synthetase (ADP-forming), EC 6.2.1.5
   ATP + Coenzyme A + Succinate ⇌ ADP + hydrogenphosphate + Succinyl-CoA  (cytosol)
   Genes: BAXH7_RS08840 and BAXH7_RS08835
   MetaNetX MNXR4958

17. succinyl-CoA:enzyme N6-(dihydrolipoyl)lysine S-succinyltransferase, irreversible
   dihydrolipoamide + Succinyl-CoA → S-Succinyldihydrolipoamide + Coenzyme A  (cytosol)
   Genes: BAXH7_RS07305

Genes: BAXH7_RS07300, BAXH7_RS07865, BAXH7_RS13455, BAXH7_RS13460, BAXH7_RS13450, BAXH7_RS16150, BAXH7_RS13780, BAXH7_RS18145, BAXH7_RS14145, BAXH7_RS13790, BAXH7_RS04505, BAXH7_RS14410, BAXH7_RS08840, BAXH7_RS08835, BAXH7_RS07305

Subsystem: Citric acid cycle